AGORA2 Staphylococcus epidermidis NIH051668: Histidine metabolism
Organism: Staphylococcus epidermidis NIH051668
13 reactions and 18 genes.

- ATP + 5-Phospho-alpha-D-ribose 1-diphosphate => Diphosphate + 1-(5-Phosphoribosyl)-ATP in the cytosol. ATP phosphoribosyltransferase (EC 2.4.2.17), encoded by 1155131.3.1779_2.peg. MetaNetX MNXR68424.
- H2O + 1-(5-Phosphoribosyl)-ATP => H+ + Diphosphate + 1-(5-Phosphoribosyl)-AMP in the cytosol. phosphoribosyl-ATP pyrophosphatase (EC 3.6.1.31), encoded by 1155131.3.1771_5_4.peg. MetaNetX MNXR4426.
- H2O + 1-(5-Phosphoribosyl)-AMP => 1-(5-Phosphoribosyl)-5-[(5-phosphoribosylamino)methylideneamino]imidazole-4-carboxamide in the cytosol. phosphoribosyl-AMP cyclohydrolase (EC 3.5.4.19), encoded by 1155131.3.1771_5_4.peg. MetaNetX MNXR4424.
- 1-(5-Phosphoribosyl)-5-[(5-phosphoribosylamino)methylideneamino]imidazole-4-carboxamide <=> 5-[(5-phospho-1-deoxyribulos-1-ylamino)methylideneamino]-1-(5-phosphoribosyl)imidazole-4-carboxamide in the cytosol. 1-(5-phosphoribosyl)-5-[(5-phosphoribosylamino)methylideneamino)imidazole-4-carboxamide isomerase (EC 5.3.1.16), encoded by 1155131.3.1773_6.peg. MetaNetX MNXR4439.
- L-glutamine + 5-[(5-phospho-1-deoxyribulos-1-ylamino)methylideneamino]-1-(5-phosphoribosyl)imidazole-4-carboxamide => 5-Amino-1-(5-Phospho-D-ribosyl)imidazole-4-carboxamide + D-erythro-1-(Imidazol-4-yl)glycerol 3-phosphate + L-glutamate + H+ in the cytosol. Imidazole-glycerol-3-phosphate synthase (EC 2.4.2.-), encoded by 1155131.3.1774_7.peg or 1155131.3.1775_7.peg. MetaNetX MNXR31741.
- D-erythro-1-(Imidazol-4-yl)glycerol 3-phosphate => H2O + 3-(Imidazol-4-yl)-2-oxopropyl phosphate in the cytosol. imidazoleglycerol-phosphate dehydratase (EC 4.2.1.19), encoded by 1155131.3.1776_8.peg. MetaNetX MNXR3090.
- N-Formimidoyl-L-glutamate + H2O + H+ => Formamide + L-glutamate in the cytosol. formimidoylglutamase (EC 3.5.3.8), encoded by HMPREF1386_RS05630 or HMPREF1386_RS10380. MetaNetX MNXR33152.
- H2O + L-Histidinol + 2 NAD+ => 3 H+ + L-histidine + 2 NADH in the cytosol. histidinol dehydrogenase (EC 1.1.1.23), encoded by 1155131.3.1777_15.peg. MetaNetX MNXR2968.
- L-Histidinol + NAD+ <=> H+ + L-Histidinal + NADH in the cytosol. L-histidinol:NAD+ oxidoreductase, encoded by (WP_002470285.1 or HMPREF1386_RS04005) or (WP_002470285.1 or HMPREF1386_RS04005). MetaNetX MNXR58251.
- H2O + L-Histidinal + NAD+ => 2 H+ + L-histidine + NADH in the cytosol. L-histidinal:NAD+ oxidoreductase, encoded by (HMPREF1386_RS04005 or WP_002470285.1) or (WP_002470285.1 or HMPREF1386_RS04005). MetaNetX MNXR59227.
- H2O + imidazole-4-acetaldehyde + NAD+ => 2 H+ + imidazol-4-ylacetate + NADH in the cytosol. Imidazole Acetaldeyde Dehydrogenase (EC 1.2.1.3), encoded by EQW00_RS04095 or WP_002456688.1 or EQW00_RS04705 or HMPREF1386_RS01920 or HMPREF1386_RS00675. Rhea 31062; KEGG R04065; MetaNetX MNXR95745.
- H2O + Indole-3-acetamide => indole-3-acetate + Ammonium in the cytosol. iad[c] amidohydrolase (EC 3.5.1.4), encoded by HMPREF1386_RS01795. MetaNetX MNXR81679.
- H2O + N-Formyl-L-aspartate <=> L-aspartate + Formate in the cytosol. N-Formyl-L-aspartate amidohydrolase, encoded by HMPREF1386_RS01930.

Genes: 1155131.3.1779_2.peg, HMPREF1386_RS05630, HMPREF1386_RS10380, 1155131.3.1777_15.peg, WP_002470285.1, HMPREF1386_RS04005, 1155131.3.1774_7.peg, 1155131.3.1775_7.peg, 1155131.3.1776_8.peg, EQW00_RS04095, WP_002456688.1, EQW00_RS04705, HMPREF1386_RS01920, HMPREF1386_RS00675, HMPREF1386_RS01795, HMPREF1386_RS01930, 1155131.3.1771_5_4.peg, 1155131.3.1773_6.peg